One subsystem of C_acetobutylicum (DriesClose/Validation-PaRMMoSaHN), a genome-scale metabolic model of an organism or community that the file does not name: 7 reactions and 5 genes.

- H2O + L-Cysteine → H+ + Pyruvate + NH3 + H2S in the cytosol. L-Cysteine hydrogen-sulfide-lyase (deaminating; pyruvate-forming) (EC 4.4.1.1, 4.2.1.15), encoded by BCPNCO_00570 or BCPNCO_02180 or BCPNCO_02185 or BCPNCO_04915 or BCPNCO_14250.
- H2O + L-Cystine ⇌ Pyruvate + NH3 + Thiocysteine in the cytosol. L-Cystine L-Cysteine-lyase (deaminating) (EC 4.4.1.1, 4.2.1.15), encoded by BCPNCO_00570 or BCPNCO_02180 or BCPNCO_02185 or BCPNCO_04915 or BCPNCO_14250.
- H2O + Cystathionine → Pyruvate + NH3 + Homocysteine in the cytosol. Cystathionine L-homocysteine-lyase (deaminating) (EC 4.4.1.13, 4.4.1.6, 4.4.1.8), encoded by BCPNCO_02180 or BCPNCO_02185 or BCPNCO_04915.
- H2O + Selenocystathionine → Pyruvate + NH3 + Selenohomocysteine in the cytosol. Selenocystathionine L-homocysteine-lyase (deaminating) (EC 4.4.1.13, 4.4.1.6, 4.4.1.8), encoded by BCPNCO_02180 or BCPNCO_02185 or BCPNCO_04915.
- H2O + H+ + S-Alkyl-L-cysteine → Pyruvate + NH3 + Alkyl thiol in the cytosol. S-Alkyl-L-cysteine alkylthiol-lyase (deaminating) (EC 4.4.1.13, 4.4.1.6, 4.4.1.8), encoded by BCPNCO_02180 or BCPNCO_02185 or BCPNCO_04915.
- H2O + H+ + S-Aryl-L-cysteine → Pyruvate + NH3 + RSH in the cytosol. RS-CH2-CH(NH3+)COO- thiol-lyase (deaminating) (EC 4.4.1.13, 4.4.1.6, 4.4.1.8), encoded by BCPNCO_02180 or BCPNCO_02185 or BCPNCO_04915.
- H2O + (2R)-2-azaniumyl-4-{[(2R)-2-azaniumyl-2-carboxylatoethyl]sulfanyl}butanoate → Pyruvate + NH3 + Homocysteine in the cytosol. L-cystathionine L-homocysteine-lyase (deaminating; pyruvate-forming) (EC 4.4.1.13, 4.4.1.6, 4.4.1.8), encoded by BCPNCO_02180 or BCPNCO_02185 or BCPNCO_04915.

Genes: BCPNCO_00570, BCPNCO_02180, BCPNCO_02185, BCPNCO_04915, BCPNCO_14250

Subsystem: glutathione-mediated detoxification II